Glycerolipid metabolism in an organism or community that the file does not name
Subsystem of lane122s000517_bin.2.s (franciscozorrilla/soil_auxo), a genome-scale metabolic model of an organism or community that the file does not name. It holds 3 reactions and 5 genes.
The model file names no subsystems; reactions are grouped by the subsystem or pathway that their identifiers have in BiGG, VMH, KEGG or MetaCyc, so a group may be only a fragment of its pathway.

1. Alcohol dehydrogenase  glycerol  NADP (ALCD19y), EC 1.1.1.2, 1.1.1.21, 1.1.1.372, 1.1.1.72
   D-Glyceraldehyde + H+ + NADPH ⇌ Glycerol + NADP+  (cytosol)
   Genes: NODE_4_length_341455_cov_71_317065_203 or NODE_4_length_341455_cov_71_317065_221

2. Dihydroxyacetone kinase (DHAK), EC 2.7.1.29
   ATP + Dihydroxyacetone → ADP + Dihydroxyacetone phosphate + H+  (cytosol)
   Genes: NODE_4_length_341455_cov_71_317065_39 or NODE_8_length_245244_cov_72_634833_226

3. D-Glyceraldehyde dehydrogenase (GLYALDDr), EC 1.2.1.3
   D-Glyceraldehyde + H2O + NAD+ → (R)-Glycerate + 2 H+ + NADH  (cytosol)
   Genes: NODE_8_length_245244_cov_72_634833_222

Genes: NODE_4_length_341455_cov_71_317065_203, NODE_4_length_341455_cov_71_317065_221, NODE_4_length_341455_cov_71_317065_39, NODE_8_length_245244_cov_72_634833_226, NODE_8_length_245244_cov_72_634833_222